2702.481 (emmamglass/bacterialvaginosis_interactions): Arginine and proline metabolism
Organism: Gardnerella vaginalis
14 reactions and 10 genes.
The model file names no subsystems; reactions are grouped by the subsystem or pathway that their identifiers have in BiGG, VMH, KEGG or MetaCyc, so a group may be only a fragment of its pathway.
The model names genes by KEGG entries, such as frf:LO80_03075. These are probably homologs, not this organism's own genes.

1. Acetyl-Coa:Putrescine N-Acetyltransferase (rxn00855_c), EC 2.3.1.57
   Acetyl-CoA + Putrescine -> N-Acetylputrescine + CoA + H+  (cytosol)
   Genes: frf:LO80_03075

2. 4-Guanidinobutanamide amidohydrolase (rxn38142_c), EC 3.5.1.4
   4-Guanidinobutanamide + H2O -> 4-Guanidinobutanoate + NH3  (cytosol)
   Genes: lagg:B0E33_10030

3. L-Ornithine Ammonia-Lyase (Cyclizing; L-Proline-Forming) (rxn00471_c), EC 4.3.1.12
   Ornithine -> L-Proline + NH3  (cytosol)
   Genes: car:cauri_1343

4. Proline Racemase (rxn00933_c), EC 5.1.1.4
   L-Proline -> D-Proline  (cytosol)
   Genes: hdi:HDIA_0807

5. 1-pyrroline-5-carboxylate reductase (rxn38909_c), EC 1.5.1.2
   NADP + L-Proline <-> 1-Pyrroline-5-carboxylate + NADPH + 2 H+  (cytosol)
   Genes: gvh:HMPREF9231_0861

6. 1-pyrroline-5-carboxylate reductase (rxn38910_c), EC 1.5.1.2
   NAD + L-Proline <-> NADH + 2 H+ + 1-Pyrroline-5-carboxylate  (cytosol)
   Genes: gvh:HMPREF9231_0861

7. rxn05124 (rxn05124_c), EC 1.4.3.-, 1.4.3.M3
   O2 + gamma-L-Glutamylputrescine + H2O -> gamma-glutamyl-gamma-butyraldehyde + H2O2 + NH3  (cytosol)
   Genes: bac:BamMC406_5161

8. HPROa (rxn30397_c), EC 1.5.1.2
   trans-4-Hydroxy-L-proline + NAD <-> 3-Hydroxy-L-1-pyrroline-5-carboxylate + NADH + 2 H+  (cytosol)
   Genes: gvh:HMPREF9231_0861

9. L-hydroxyproline dehydrogenase (NADP) (rxn30398_c), EC 1.5.1.2
   NADP + trans-4-Hydroxy-L-proline <-> NADPH + 2 H+ + 3-Hydroxy-L-1-pyrroline-5-carboxylate  (cytosol)
   Genes: gvh:HMPREF9231_0861

10. L-erythro-4-Hydroxyglutamate:2-oxoglutarate aminotransferase (rxn32253_c), EC 2.6.1.1, 2.6.1.23
   (2S,4R)-2-amino-4-hydroxypentanedioate + 2-Oxoglutarate <-> (2R)-2-hydroxy-4-oxopentanedioate + L-Glutamate  (cytosol)
   Genes: gvg:HMPREF0421_20325

11. ATP-L-glutamate 5-phosphotransferase (rxn38123_c), EC 2.7.2.11
   ATP + L-Glutamate <-> ADP + L-Glutamyl 5-phosphate  (cytosol)
   Genes: gvg:HMPREF0421_20324

12. Glutamate-5-Semialdehyde Dehydrogenase, Glyoxysome (rxn34567_c), EC 1.2.1.41
   NADPH + L-Glutamyl 5-phosphate + H+ -> NADP + L-Glutamate5-semialdehyde + Phosphate  (cytosol)
   Genes: gvg:HMPREF0421_20864

13. L-Ornithine:2-oxo-acid aminotransferase (rxn00467_c), EC 2.6.1.13
   2-Oxoglutarate + Ornithine <-> L-Glutamate + L-Glutamate5-semialdehyde  (cytosol)

14. Amino-Acid N-Acetyltransferase (rxn33610_c), EC 2.3.1.1
   Acetyl-CoA + L-Glutamate -> N-Acetyl-L-glutamate + CoA + H+  (cytosol)
   Genes: cig:E7741_00380